A KEGG organism pathway
Organism: Azoarcus sp. DN11 (Prokaryotes > Bacteria > Betaproteobacteria > Azoarcus)
The steps and any description are KEGG's general ones. This genome's genes are matched to them by orthology.

[Reactions]
* Propanoyl-CoA <=> Propenoyl-CoA. Electron-transferring flavoprotein + Propanoyl-CoA <=> Reduced electron-transferring flavoprotein + Propenoyl-CoA (R04432, EC 1.3.8.1). Catalysed by butyryl-CoA dehydrogenase: CDA09_02270.
* Propenoyl-CoA <=> 3-Hydroxypropionyl-CoA. 3-Hydroxypropionyl-CoA <=> Propenoyl-CoA + H2O (R03045, EC 4.2.1.17). Catalysed by enoyl-CoA hydratase: CDA09_04205, CDA09_11795, CDA09_09380; 3-hydroxyacyl-CoA dehydrogenase / enoyl-CoA hydratase / 3-hydroxybutyryl-CoA epimerase: CDA09_09520, CDA09_20530.
* 3-Oxopropanoate => Acetyl-CoA. 3-Oxopropanoate + CoA + NAD+ <=> Acetyl-CoA + CO2 + NADH + H+ (R00705, EC 1.2.1.18, 1.2.1.27). Catalysed by malonate-semialdehyde dehydrogenase (acetylating) / methylmalonate-semialdehyde dehydrogenase: mmsA (CDA09_01770).
* 3-Oxopropanoate => Acetyl-CoA. 3-Oxopropanoate + CoA + NADP+ <=> Acetyl-CoA + CO2 + NADPH + H+ (R00706, EC 1.2.1.18). Catalysed by malonate-semialdehyde dehydrogenase (acetylating) / methylmalonate-semialdehyde dehydrogenase: mmsA.
* 3-Oxopropanoate <=> beta-Alanine. L-Alanine + 3-Oxopropanoate <=> Pyruvate + beta-Alanine (R00907, EC 2.6.1.18). Catalysed by beta-alanine--pyruvate transaminase: CDA09_01775.
* beta-Alanine <=> 3-Oxopropanoate. beta-Alanine + 2-Oxoglutarate <=> 3-Oxopropanoate + L-Glutamate (R00908, EC 2.6.1.19). Catalysed by 4-aminobutyrate aminotransferase / (S)-3-amino-2-methylpropionate transaminase / 5-aminovalerate transaminase: CDA09_10810.
* beta-Alanine => Pantothenate. ATP + (R)-Pantoate + beta-Alanine <=> AMP + Diphosphate + Pantothenate (R02473, EC 6.3.2.1). Catalysed by pantoate--beta-alanine ligase: CDA09_06185.
* Malonyl-CoA => Acetyl-CoA. Malonyl-CoA <=> Acetyl-CoA + CO2 (R00233, EC 4.1.1.9). Catalysed by malonyl-CoA decarboxylase: CDA09_18910.
* 5,6-Dihydrouracil <=> 3-Ureidopropionate. 5,6-Dihydrouracil + H2O <=> 3-Ureidopropionate (R02269, EC 3.5.2.2). Catalysed by dihydropyrimidinase: hydA (CDA09_08690).
* 3-Aminopropanal => beta-Alanine. 3-Aminopropanal + NAD+ + H2O <=> beta-Alanine + NADH + H+ (R00904, EC 1.2.1.3). Catalysed by aldehyde dehydrogenase (NAD+): CDA09_09115, CDA09_06605.
* 4-Aminobutyraldehyde => 4-Aminobutanoate. 4-Aminobutyraldehyde + NAD+ + H2O <=> 4-Aminobutanoate + NADH + H+ (R02549, EC 1.2.1.3). Catalysed by aldehyde dehydrogenase (NAD+): CDA09_09115, CDA09_06605.

Name of this pathway: beta-Alanine metabolism - Azoarcus sp. DN11
KEGG pathway azd00410
Class: Metabolism > Metabolism of other amino acids
